One subsystem of AGORA2 Escherichia coli KTE48, a genome-scale metabolic model of Escherichia coli KTE48, version 2.01: 16 reactions and 19 genes.

- ATP + 5-Phospho-alpha-D-ribose 1-diphosphate => Diphosphate + 1-(5-Phosphoribosyl)-ATP in the cytosol. ATP phosphoribosyltransferase (EC 2.4.2.17), encoded by 1182655.3.3063_1.peg. MetaNetX MNXR68424.
- H2O + 1-(5-Phosphoribosyl)-ATP => H+ + Diphosphate + 1-(5-Phosphoribosyl)-AMP in the cytosol. phosphoribosyl-ATP pyrophosphatase (EC 3.6.1.31), encoded by 1182655.3.3070_5_4.peg. MetaNetX MNXR4426.
- H2O + 1-(5-Phosphoribosyl)-AMP => 1-(5-Phosphoribosyl)-5-[(5-phosphoribosylamino)methylideneamino]imidazole-4-carboxamide in the cytosol. phosphoribosyl-AMP cyclohydrolase (EC 3.5.4.19), encoded by 1182655.3.3070_5_4.peg. MetaNetX MNXR4424.
- 1-(5-Phosphoribosyl)-5-[(5-phosphoribosylamino)methylideneamino]imidazole-4-carboxamide <=> 5-[(5-phospho-1-deoxyribulos-1-ylamino)methylideneamino]-1-(5-phosphoribosyl)imidazole-4-carboxamide in the cytosol. 1-(5-phosphoribosyl)-5-[(5-phosphoribosylamino)methylideneamino)imidazole-4-carboxamide isomerase (EC 5.3.1.16), encoded by 1182655.3.3068_6.peg. MetaNetX MNXR4439.
- L-glutamine + 5-[(5-phospho-1-deoxyribulos-1-ylamino)methylideneamino]-1-(5-phosphoribosyl)imidazole-4-carboxamide => 5-Amino-1-(5-Phospho-D-ribosyl)imidazole-4-carboxamide + D-erythro-1-(Imidazol-4-yl)glycerol 3-phosphate + L-glutamate + H+ in the cytosol. Imidazole-glycerol-3-phosphate synthase (EC 2.4.2.-), encoded by 1182655.3.3067_7.peg. MetaNetX MNXR31741.
- D-erythro-1-(Imidazol-4-yl)glycerol 3-phosphate => H2O + 3-(Imidazol-4-yl)-2-oxopropyl phosphate in the cytosol. imidazoleglycerol-phosphate dehydratase (EC 4.2.1.19), encoded by 1182655.3.3066_11_8.peg. MetaNetX MNXR3090.
- 2-Oxoglutarate + L-Histidinol phosphate <=> L-glutamate + 3-(Imidazol-4-yl)-2-oxopropyl phosphate in the cytosol. Histidinol-phosphate aminotransferase (EC 2.6.1.9), encoded by 1182655.3.3065_9.peg. MetaNetX MNXR31722.
- N-Formimidoyl-L-glutamate + H2O + H+ => Formamide + L-glutamate in the cytosol. formimidoylglutamase (EC 3.5.3.8), encoded by A1S5_RS21020. MetaNetX MNXR33152.
- H2O + L-Histidinol phosphate => L-Histidinol + phosphate in the cytosol. histidinol-phosphatase (EC 3.1.3.15), encoded by 1182655.3.3066_11_8.peg. MetaNetX MNXR2969.
- H2O + L-Histidinol + 2 NAD+ => 3 H+ + L-histidine + 2 NADH in the cytosol. histidinol dehydrogenase (EC 1.1.1.23), encoded by 1182655.3.3064_15.peg. MetaNetX MNXR2968.
- H+ + L-histidine => CO2 + Histamine in the cytosol. Histidine Decarboxylase (EC 4.1.1.22, 4.1.1.28), encoded by WP_001005579.1 or A1S5_RS21275. Rhea 20843; KEGG R01167; MetaNetX MNXR100581.
- L-Histidinol + NAD+ <=> H+ + L-Histidinal + NADH in the cytosol. L-histidinol:NAD+ oxidoreductase, encoded by (A1S5_RS08670 or WP_001386882.1) or (WP_001386882.1 or A1S5_RS08670). MetaNetX MNXR58251.
- H2O + L-Histidinal + NAD+ => 2 H+ + L-histidine + NADH in the cytosol. L-histidinal:NAD+ oxidoreductase, encoded by (WP_001386882.1 or A1S5_RS08670) or (A1S5_RS08670 or WP_001386882.1). MetaNetX MNXR59227.
- H2O + imidazole-4-acetaldehyde + NAD+ => 2 H+ + imidazol-4-ylacetate + NADH in the cytosol. Imidazole Acetaldeyde Dehydrogenase (EC 1.2.1.3), encoded by WP_000153502.1 or WP_001075711.1 or WP_001585694.1 or WP_000183978.1 or WP_001065574.1. Rhea 31062; KEGG R04065; MetaNetX MNXR95745.
- H2O + Indole-3-acetamide => indole-3-acetate + Ammonium in the cytosol. iad[c] amidohydrolase (EC 3.5.1.4), encoded by A1S5_RS17980. MetaNetX MNXR81679.
- H2O + N-Formyl-L-aspartate <=> L-aspartate + Formate in the cytosol. N-Formyl-L-aspartate amidohydrolase, encoded by A1S5_RS10190.

Subsystem: Histidine metabolism